Pathway: Sulfur metabolism - Calothrix sp. 336/3
KEGG pathway calh00920
Organism: Calothrix sp. 336/3 (Prokaryotes > Bacteria > Cyanobacteriota > Calothrix)
Genes are placed on KEGG's reference pathway by orthology. The organism may not use every step.
Class: Metabolism > Energy metabolism

Sulfur is an essential element for life and the metabolism of organic sulfur compounds plays an important role in the global sulfur cycle. Sulfur occurs in various oxidation states ranging from +6 in sulfate to -2 in sulfide (H2S). Sulfate reduction can occur in both an energy consuming assimilatory pathway and an energy producing dissimilatory pathway. The assimilatory pathway, which is found in a wide range of organisms, produces reduced sulfur compounds for the biosynthesis of S-containing amino acids and does not lead to direct excretion of sulfide. In the dissimilatory pathway, which is restricted to obligatory anaerobic bacterial and archaeal lineages, sulfate (or sulfur) is the terminal electron acceptor of the respiratory chain producing large quantities of inorganic sulfide. Both pathways start from the activation of sulfate by reaction with ATP to form adenylyl sulfate (APS). In the assimilatory pathway APS is converted to 3'-phosphoadenylyl sulfate (PAPS) and then reduced to sulfite, and sulfite is further reduced to sulfide by the assimilatory sulfite reductase. In the dissimilatory pathway APS is directly reduced to sulfite, and sulfite is further reduced to sulfide by the dissimilatory sulfite reductase. The capacity for oxidation of sulfur is quite widespread among bacteria and archaea, comprising phototrophs and chemolithoautotrophs. The SOX (sulfur-oxidation) system is a well-known sulfur oxidation pathway and is found in both photosynthetic and non-photosynthetic sulfur-oxidizing bacteria. Green sulfur bacteria and purple sulfur bacteria carry out anoxygenic photosynthesis with reduced sulfur compounds such as sulfide and elemental sulfur, as well as thiosulfate (in some species with the SOX system), as the electron donor for photoautotrophic growth. In some chemolithoautotrophic sulfur oxidizers (such as Thiobacillus denitrificans), it has been suggested that dissimilatory sulfur reduction enzymes operate in the reverse direction, forming a sulfur oxidation pathway from sulfite to APS and then to sulfate.

Cysteine biosynthesis, serine => cysteine (module M00021, complete in this genome)
Step 1: L-Serine => O-Acetyl-L-serine. L-Serine + Acetyl-CoA <=> O-Acetyl-L-serine + CoA (R00586, EC 2.3.1.30). Catalysed by serine O-acetyltransferase: IJ00_01190, IJ00_17205, IJ00_25020.
Step 2: O-Acetyl-L-serine + Hydrogen sulfide => L-Cysteine. O-Acetyl-L-serine + Hydrogen sulfide <=> L-Cysteine + Acetate (R00897, EC 2.5.1.47). Catalysed by cysteine synthase: IJ00_00340, IJ00_04195, IJ00_06405, IJ00_23255.

Assimilatory sulfate reduction, sulfate => H2S (module M00176, partly present)
Step 1: Sulfate <=> Adenylyl sulfate. ATP + Sulfate <=> Diphosphate + Adenylyl sulfate (R00529, EC 2.7.7.4). Catalysed by sulfate adenylyltransferase: sat (IJ00_17400).
Step 2: Adenylyl sulfate => 3'-Phosphoadenylyl sulfate. Reaction R00509. No gene is listed for this step.
Step 3: 3'-Phosphoadenylyl sulfate => Sulfite. Thioredoxin + 3'-Phosphoadenylyl sulfate <=> Thioredoxin disulfide + Sulfite + Adenosine 3',5'-bisphosphate (R02021, EC 1.8.4.8). Catalysed by phosphoadenosine phosphosulfate reductase: IJ00_11110.
Step 4: Sulfite <=> Hydrogen sulfide. Hydrogen sulfide + 6 Oxidized ferredoxin + 3 H2O <=> Sulfite + 6 Reduced ferredoxin + 6 H+ (R00859, EC 1.8.7.1). Catalysed by sulfite reductase (ferredoxin): IJ00_17895.

Further reactions
  3'-Phosphoadenylyl sulfate => Adenylyl sulfate. 3'-Phosphoadenylyl sulfate + H2O <=> Adenylyl sulfate + Orthophosphate (R00508, EC 3.1.3.7). Catalysed by 3'(2'), 5'-bisphosphate nucleotidase: IJ00_21110.
  Thiosulfate => Sulfite. Thiosulfate + Cyanide ion <=> Sulfite + Thiocyanate (R01931, EC 2.8.1.1). Catalysed by thiosulfate/3-mercaptopyruvate sulfurtransferase: IJ00_09025, IJ00_11915.
  L-Homoserine => O-Succinyl-L-homoserine. Succinyl-CoA + L-Homoserine <=> CoA + O-Succinyl-L-homoserine (R01777, EC 2.3.1.46). Catalysed by homoserine O-acetyltransferase/O-succinyltransferase: IJ00_09215.
  Alkanesulfonate => Sulfite. Alkanesulfonate + Reduced FMN + Oxygen <=> Aldehyde + FMN + Sulfite + H2O (R07210, EC 1.14.14.5). Catalysed by alkanesulfonate monooxygenase: IJ00_09260.
  Methanesulfonic acid => Sulfite. Methanesulfonic acid + Reduced FMN + Oxygen <=> FMN + Sulfite + H2O + Formaldehyde (R10206, EC 1.14.14.34, 1.14.14.5). Catalysed by alkanesulfonate monooxygenase: IJ00_09260.

Other genes on the map
  IJ00_04265: sulfate-binding protein [K23163]
  IJ00_24385: sulfate-binding protein [K23163]
  IJ00_24380: sulfate transporter [K02046]
  IJ00_24375: sulfate transport system permease CysW [K02047]
  IJ00_06065: sulfate ABC transporter ATP-binding protein [K02045; EC 7.3.2.3]
  IJ00_06330: sulfate ABC transporter ATP-binding protein [K02045; EC 7.3.2.3]
  IJ00_08950: ABC transporter substrate-binding protein [K15553]
  IJ00_08970: ABC transporter substrate-binding protein [K15553]
  IJ00_09055: ABC transporter substrate-binding protein [K15553]
  IJ00_09170: sulfonate ABC transporter substrate-binding protein [K15553]
  IJ00_09280: aliphatic sulfonate ABC transporter substrate-binding protein [K15553]
  ssuC (IJ00_09255): alkanesulfonate transporter permease subunit [K15554]
  ssuB (IJ00_09250): aliphatic sulfonates transport ATP-binding subunit [K15555; EC 7.6.2.14]

Modules complete in this genome
  Cysteine biosynthesis, serine => cysteine (M00021)
